One subsystem of 257309.4 (emmamglass/PATHGENN), a genome-scale metabolic model of Corynebacterium diphtheriae NCTC 13129: 3 reactions and 1 gene.
The model file names no subsystems; reactions are grouped by the subsystem or pathway that their identifiers have in BiGG, VMH, KEGG or MetaCyc, so a group may be only a fragment of its pathway.
Identifiers like cee:CENDO_09930 are KEGG genes, often of other species, which seem to stand in for this genome's matching genes.

1. Prephytoene-Diphosphate Synthase, EC 2.5.1.32, 2.5.1.99
   2 Geranylgeranyl diphosphate -> PPi + H+ + Prephytoene diphosphate  (cytosol)
   Genes: cee:CENDO_09930

2. Prephytoene-Diphosphate Synthase, EC 2.5.1.32
   Prephytoene diphosphate <-> 15-cis-Phytoene + PPi + H+  (cytosol)
   Genes: cee:CENDO_09930

3. PSase, EC 2.5.1.32
   Prephytoene diphosphate <-> Phytoene + PPi + H+  (cytosol)
   Genes: cee:CENDO_09930

Subsystem: Carotenoid biosynthesis